One subsystem of Reduced_model_CF_ZeLa_P8_Bio148 (LewisLabUCSD/iCHO3K), a genome-scale metabolic model of an organism or community that the file does not name: 60 reactions and 36 genes.

1. 7-glutamyl-10FTHF transport, lysosomal
   10-formyltetrahydrofolate-[glu](7) [cytosol] -> 10-formyltetrahydrofolate-[glu](7) [lysosome]

2. 10-Formyltetrahydrofolate lysosomal transport via diffusion
   10-formyltetrahydrofolate [cytosol] <-> 10-formyltetrahydrofolate [lysosome]

3. 7-glutamyl-DHF transport, lysosomal
   heptaglutamyl folate (dhf) [cytosol] -> heptaglutamyl folate (dhf) [lysosome]

4. 7-glutamyl-THF transport, lysosomal
   heptaglutamyl folate (thf) [cytosol] -> heptaglutamyl folate (thf) [lysosome]

5. N-acetyl-galactosamine lysosomal efflux
   n-acetyl-d-galactosamine [lysosome] -> n-acetyl-d-galactosamine [cytosol]

6. N-acetyl-glucosamine lysosomal efflux
   n-acetyl-d-glucosamine [lysosome] <-> n-acetyl-d-glucosamine [cytosol]

7. N-acetylneuraminate transport into lysososme
   H+ [cytosol] + n-acetylneuraminate [cytosol] <-> H+ [lysosome] + n-acetylneuraminate [lysosome]
   Genes: Slc17a5

8. adenosine facilated transport from lysosome
   adenosine [lysosome] <-> adenosine [cytosol]
   Genes: Slc29a3

9. V-type ATPase, H+ transporting, lysosomal, EC 3.6.3.14
   atp c10h12n5o13p3 [cytosol] + 3 H+ [cytosol] + h2o [cytosol] -> phosphate [cytosol] + adp c10h12n5o10p2 [cytosol] + 4 H+ [lysosome]
   Genes: ((Atp6v0a4 and Atp6v0b and Atp6v0c and Atp6v0e1 and Atp6v0d2) or (Atp6v0a4 and Atp6v0b and Atp6v0c and Atp6v0e1 and Atp6v0d1) or (Atp6v0b and Atp6v0c and Atp6v0e1 and Atp6v0a1 and Atp6v0d2) or (Atp6v0b and Atp6v0c and Atp6v0e1 and Atp6v0a1 and Atp6v0d1) or (Atp6v0b and Atp6v0c and Atp6v0e1 and Atp6v0a4 and Atp6v0d2) or (Atp6v0b and Atp6v0c and Atp6v0e1 and Tcirg1 and Atp6v0d1) or (Atp6v0b and Atp6v0c and Atp6v0e1 and Atp6v0d2 and Atp6v0a4) or (Atp6v0b and Atp6v0c and Atp6v0e1 and Atp6v0d1 and Atp6v0a2) or (Atp6v0b and Atp6v0c and Atp6v0e1 and Tcirg1 and Atp6v0d2) or (Atp6v0b and Atp6v0c and Atp6v0e1 and Atp6v0a4 and Atp6v0d1) or (Atp6v0b and Atp6v0c and Atp6v0e1 and Atp6v0d2 and Atp6v0a2) or (Atp6v0b and Atp6v0c and Atp6v0e1 and Atp6v0d1 and Atp6v0a4) or (Atp6v0b and Atp6v0c and Atp6v0e1 and Tcirg1 and Atp6v0d2) or (Atp6v0b and Atp6v0c and Atp6v0e1 and Tcirg1 and Atp6v0d1)) and ((Atp6v1d and Atp6v1f and Atp6v1e1 and Atp6v1c2 and Atp6v1a and Atp6v1h and Atp6v1g1 and Atp6v1b2) or (Atp6v1d and Atp6v1f and Atp6v1g3 and Atp6v1c2 and Atp6v1b1 and Atp6v1e2 and Atp6v1h and Atp6v1a) or (Atp6v1d and Atp6v1h and Atp6v1f and Atp6v1g2 and Atp6v1e2 and Atp6v1a and Atp6v1b2 and Atp6v1c1) or (Atp6v1d and Atp6v1f and Atp6v1c2 and Atp6v1g2 and Atp6v1a and Atp6v1e2 and Atp6v1h and Atp6v1b2) or (Atp6v1d and Atp6v1f and Atp6v1g2 and Atp6v1h and Atp6v1e1 and Atp6v1c1 and Atp6v1a and Atp6v1b2) or (Atp6v1d and Atp6v1h and Atp6v1f and Atp6v1g2 and Atp6v1e1 and Atp6v1a and Atp6v1c1 and Atp6v1b2) or (Atp6v1d and Atp6v1h and Atp6v1f and Atp6v1g3 and Atp6v1e1 and Atp6v1b1 and Atp6v1a and Atp6v1c1) or (Atp6v1d and Atp6v1f and Atp6v1c2 and Atp6v1e2 and Atp6v1g3 and Atp6v1h and Atp6v1a and Atp6v1b2) or (Atp6v1d and Atp6v1f and Atp6v1g3 and Atp6v1e1 and Atp6v1b1 and Atp6v1a and Atp6v1h and Atp6v1c1) or (Atp6v1d and Atp6v1f and Atp6v1h and Atp6v1e1 and Atp6v1c2 and Atp6v1g2 and Atp6v1b1 and Atp6v1a) or (Atp6v1d and Atp6v1f and Atp6v1g2 and Atp6v1c1 and Atp6v1a and Atp6v1e2 and Atp6v1h and Atp6v1b2) or (Atp6v1d and Atp6v1h and Atp6v1f and Atp6v1a and Atp6v1e2 and Atp6v1g1 and Atp6v1c1 and Atp6v1b2) or (Atp6v1d and Atp6v1h and Atp6v1f and Atp6v1g2 and Atp6v1c2 and Atp6v1b1 and Atp6v1e2 and Atp6v1a) or (Atp6v1d and Atp6v1f and Atp6v1g2 and Atp6v1b1 and Atp6v1e1 and Atp6v1c1 and Atp6v1a and Atp6v1h) or (Atp6v1d and Atp6v1f and Atp6v1e2 and Atp6v1g3 and Atp6v1h and Atp6v1a and Atp6v1b2 and Atp6v1c1) or (Atp6v1d and Atp6v1h and Atp6v1f and Atp6v1g2 and Atp6v1e2 and Atp6v1c1 and Atp6v1a and Atp6v1b2) or (Atp6v1d and Atp6v1f and Atp6v1h and Atp6v1e1 and Atp6v1b1 and Atp6v1a and Atp6v1g3 and Atp6v1c1) or (Atp6v1d and Atp6v1h and Atp6v1f and Atp6v1g2 and Atp6v1e1 and Atp6v1c1 and Atp6v1b1 and Atp6v1a) or (Atp6v1d and Atp6v1f and Atp6v1e1 and Atp6v1a and Atp6v1h and Atp6v1g3 and Atp6v1c1 and Atp6v1b2) or (Atp6v1d and Atp6v1h and Atp6v1f and Atp6v1g2 and Atp6v1b1 and Atp6v1e2 and Atp6v1c1 and Atp6v1a) or (Atp6v1d and Atp6v1f and Atp6v1g2 and Atp6v1e2 and Atp6v1h and Atp6v1a and Atp6v1b2 and Atp6v1c1) or (Atp6v1d and Atp6v1h and Atp6v1f and Atp6v1b1 and Atp6v1a and Atp6v1e2 and Atp6v1g1 and Atp6v1c1) or (Atp6v1d and Atp6v1h and Atp6v1f and Atp6v1g2 and Atp6v1b1 and Atp6v1e2 and Atp6v1c1 and Atp6v1a) or (Atp6v1d and Atp6v1f and Atp6v1g3 and Atp6v1c2 and Atp6v1b1 and Atp6v1a and Atp6v1e2 and Atp6v1h) or (Atp6v1d and Atp6v1f and Atp6v1c2 and Atp6v1b1 and Atp6v1e2 and Atp6v1g3 and Atp6v1h and Atp6v1a) or (Atp6v1d and Atp6v1f and Atp6v1g2 and Atp6v1b1 and Atp6v1h and Atp6v1e1 and Atp6v1a and Atp6v1c1) or (Atp6v1d and Atp6v1h and Atp6v1f and Atp6v1g3 and Atp6v1e1 and Atp6v1c1 and Atp6v1a and Atp6v1b2) or (Atp6v1d and Atp6v1h and Atp6v1f and Atp6v1g3 and Atp6v1e2 and Atp6v1a and Atp6v1b2 and Atp6v1c1) or (Atp6v1d and Atp6v1f and Atp6v1g3 and Atp6v1e1 and Atp6v1a and Atp6v1h and Atp6v1c1 and Atp6v1b2) or (Atp6v1d and Atp6v1h and Atp6v1f and Atp6v1b1 and Atp6v1e2 and Atp6v1g3 and Atp6v1c1 and Atp6v1a) or (Atp6v1d and Atp6v1f and Atp6v1e2 and Atp6v1g3 and Atp6v1h and Atp6v1c1 and Atp6v1a and Atp6v1b2) or (Atp6v1d and Atp6v1f and Atp6v1c2 and Atp6v1g2 and Atp6v1b1 and Atp6v1e2 and Atp6v1h and Atp6v1a) or (Atp6v1d and Atp6v1h and Atp6v1f and Atp6v1g3 and Atp6v1e1 and Atp6v1c2 and Atp6v1a and Atp6v1b2) or (Atp6v1d and Atp6v1h and Atp6v1f and Atp6v1c2 and Atp6v1a and Atp6v1e2 and Atp6v1g1 and Atp6v1b2) or (Atp6v1d and Atp6v1f and Atp6v1c1 and Atp6v1g2 and Atp6v1a and Atp6v1e2 and Atp6v1h and Atp6v1b2) or (Atp6v1d and Atp6v1f and Atp6v1g3 and Atp6v1b1 and Atp6v1e2 and Atp6v1h and Atp6v1c1 and Atp6v1a) or (Atp6v1d and Atp6v1h and Atp6v1f and Atp6v1e1 and Atp6v1g2 and Atp6v1b1 and Atp6v1a and Atp6v1c1) or (Atp6v1d and Atp6v1f and Atp6v1h and Atp6v1g3 and Atp6v1e1 and Atp6v1c2 and Atp6v1a and Atp6v1b2) or (Atp6v1d and Atp6v1h and Atp6v1f and Atp6v1e1 and Atp6v1c1 and Atp6v1a and Atp6v1g3 and Atp6v1b2) or (Atp6v1d and Atp6v1h and Atp6v1f and Atp6v1g2 and Atp6v1e2 and Atp6v1c1 and Atp6v1a and Atp6v1b2) or (Atp6v1d and Atp6v1f and Atp6v1g2 and Atp6v1h and Atp6v1e1 and Atp6v1a and Atp6v1b2 and Atp6v1c1) or (Atp6v1d and Atp6v1f and Atp6v1g2 and Atp6v1e1 and Atp6v1c1 and Atp6v1a and Atp6v1h and Atp6v1b2) or (Atp6v1d and Atp6v1f and Atp6v1g2 and Atp6v1e2 and Atp6v1h and Atp6v1a and Atp6v1b2 and Atp6v1c1) or (Atp6v1d and Atp6v1f and Atp6v1g3 and Atp6v1e1 and Atp6v1c1 and Atp6v1a and Atp6v1h and Atp6v1b2) or (Atp6v1d and Atp6v1f and Atp6v1g3 and Atp6v1e2 and Atp6v1h and Atp6v1c1 and Atp6v1a and Atp6v1b2) or (Atp6v1d and Atp6v1f and Atp6v1e1 and Atp6v1c1 and Atp6v1a and Atp6v1h and Atp6v1g1 and Atp6v1b2) or (Atp6v1d and Atp6v1f and Atp6v1g2 and Atp6v1b1 and Atp6v1h and Atp6v1e1 and Atp6v1c1 and Atp6v1a) or (Atp6v1d and Atp6v1f and Atp6v1e1 and Atp6v1c2 and Atp6v1a and Atp6v1h and Atp6v1g3 and Atp6v1b2) or (Atp6v1d and Atp6v1h and Atp6v1f and Atp6v1e1 and Atp6v1c2 and Atp6v1a and Atp6v1g1 and Atp6v1b2) or (Atp6v1d and Atp6v1f and Atp6v1g3 and Atp6v1b1 and Atp6v1e2 and Atp6v1h and Atp6v1a and Atp6v1c1) or (Atp6v1d and Atp6v1f and Atp6v1h and Atp6v1g3 and Atp6v1e1 and Atp6v1b1 and Atp6v1a and Atp6v1c1) or (Atp6v1d and Atp6v1f and Atp6v1h and Atp6v1e1 and Atp6v1a and Atp6v1g3 and Atp6v1c1 and Atp6v1b2) or (Atp6v1d and Atp6v1f and Atp6v1a and Atp6v1e2 and Atp6v1h and Atp6v1g1 and Atp6v1c1 and Atp6v1b2) or (Atp6v1d and Atp6v1f and Atp6v1g2 and Atp6v1b1 and Atp6v1e2 and Atp6v1h and Atp6v1c1 and Atp6v1a) or (Atp6v1d and Atp6v1f and Atp6v1h and Atp6v1g3 and Atp6v1e1 and Atp6v1c1 and Atp6v1b1 and Atp6v1a) or (Atp6v1d and Atp6v1h and Atp6v1f and Atp6v1e1 and Atp6v1c2 and Atp6v1g2 and Atp6v1a and Atp6v1b2) or (Atp6v1d and Atp6v1f and Atp6v1g2 and Atp6v1b1 and Atp6v1h and Atp6v1e1 and Atp6v1a and Atp6v1c1) or (Atp6v1d and Atp6v1f and Atp6v1c2 and Atp6v1a and Atp6v1e2 and Atp6v1h and Atp6v1g1 and Atp6v1b2) or (Atp6v1d and Atp6v1h and Atp6v1f and Atp6v1e1 and Atp6v1c1 and Atp6v1a and Atp6v1g1 and Atp6v1b2) or (Atp6v1d and Atp6v1h and Atp6v1f and Atp6v1b1 and Atp6v1g3 and Atp6v1e1 and Atp6v1c1 and Atp6v1a) or (Atp6v1d and Atp6v1h and Atp6v1f and Atp6v1c1 and Atp6v1b1 and Atp6v1a and Atp6v1e2 and Atp6v1g1) or (Atp6v1d and Atp6v1f and Atp6v1e1 and Atp6v1c2 and Atp6v1b1 and Atp6v1a and Atp6v1h and Atp6v1g3) or (Atp6v1d and Atp6v1h and Atp6v1f and Atp6v1g2 and Atp6v1b1 and Atp6v1e2 and Atp6v1a and Atp6v1c1) or (Atp6v1d and Atp6v1h and Atp6v1f and Atp6v1c2 and Atp6v1b1 and Atp6v1a and Atp6v1e2 and Atp6v1g1) or (Atp6v1d and Atp6v1f and Atp6v1h and Atp6v1e1 and Atp6v1c2 and Atp6v1a and Atp6v1g3 and Atp6v1b2) or (Atp6v1d and Atp6v1f and Atp6v1c2 and Atp6v1a and Atp6v1e2 and Atp6v1h and Atp6v1g3 and Atp6v1b2) or (Atp6v1d and Atp6v1f and Atp6v1g2 and Atp6v1h and Atp6v1e1 and Atp6v1a and Atp6v1b2 and Atp6v1c1) or (Atp6v1d and Atp6v1f and Atp6v1g2 and Atp6v1h and Atp6v1e1 and Atp6v1c2 and Atp6v1a and Atp6v1b2) or (Atp6v1d and Atp6v1f and Atp6v1g3 and Atp6v1c2 and Atp6v1a and Atp6v1e2 and Atp6v1h and Atp6v1b2) or (Atp6v1d and Atp6v1f and Atp6v1e1 and Atp6v1c1 and Atp6v1a and Atp6v1h and Atp6v1g3 and Atp6v1b2) or (Atp6v1d and Atp6v1h and Atp6v1f and Atp6v1g3 and Atp6v1b1 and Atp6v1e2 and Atp6v1c1 and Atp6v1a) or (Atp6v1d and Atp6v1f and Atp6v1h and Atp6v1c2 and Atp6v1b1 and Atp6v1a and Atp6v1e2 and Atp6v1g1) or (Atp6v1d and Atp6v1h and Atp6v1f and Atp6v1e2 and Atp6v1g3 and Atp6v1a and Atp6v1b2 and Atp6v1c1) or (Atp6v1d and Atp6v1h and Atp6v1f and Atp6v1c2 and Atp6v1e2 and Atp6v1g3 and Atp6v1a and Atp6v1b2) or (Atp6v1d and Atp6v1f and Atp6v1b1 and Atp6v1g1 and Atp6v1h and Atp6v1e1 and Atp6v1c1 and Atp6v1a) or (Atp6v1d and Atp6v1h and Atp6v1f and Atp6v1e1 and Atp6v1c1 and Atp6v1b1 and Atp6v1a and Atp6v1g1) or (Atp6v1d and Atp6v1f and Atp6v1g2 and Atp6v1b1 and Atp6v1a and Atp6v1e2 and Atp6v1h and Atp6v1c1) or (Atp6v1d and Atp6v1f and Atp6v1h and Atp6v1g3 and Atp6v1e1 and Atp6v1c2 and Atp6v1b1 and Atp6v1a) or (Atp6v1d and Atp6v1f and Atp6v1b1 and Atp6v1g1 and Atp6v1h and Atp6v1e1 and Atp6v1a and Atp6v1c1) or (Atp6v1d and Atp6v1f and Atp6v1g1 and Atp6v1h and Atp6v1e1 and Atp6v1a and Atp6v1b2 and Atp6v1c1) or (Atp6v1d and Atp6v1f and Atp6v1e1 and Atp6v1c2 and Atp6v1b1 and Atp6v1a and Atp6v1h and Atp6v1g1) or (Atp6v1d and Atp6v1h and Atp6v1f and Atp6v1g2 and Atp6v1c2 and Atp6v1e2 and Atp6v1a and Atp6v1b2) or (Atp6v1d and Atp6v1f and Atp6v1e1 and Atp6v1c2 and Atp6v1g2 and Atp6v1b1 and Atp6v1a and Atp6v1h) or (Atp6v1d and Atp6v1f and Atp6v1b1 and Atp6v1e2 and Atp6v1g3 and Atp6v1h and Atp6v1a and Atp6v1c1) or (Atp6v1d and Atp6v1f and Atp6v1b1 and Atp6v1g3 and Atp6v1e1 and Atp6v1c1 and Atp6v1a and Atp6v1h) or (Atp6v1d and Atp6v1h and Atp6v1f and Atp6v1g3 and Atp6v1c2 and Atp6v1b1 and Atp6v1e2 and Atp6v1a) or (Atp6v1d and Atp6v1h and Atp6v1f and Atp6v1e1 and Atp6v1b1 and Atp6v1a and Atp6v1g3 and Atp6v1c1) or (Atp6v1d and Atp6v1h and Atp6v1f and Atp6v1g3 and Atp6v1e2 and Atp6v1c1 and Atp6v1a and Atp6v1b2) or (Atp6v1d and Atp6v1f and Atp6v1e1 and Atp6v1b1 and Atp6v1a and Atp6v1h and Atp6v1g1 and Atp6v1c1) or (Atp6v1d and Atp6v1f and Atp6v1g2 and Atp6v1c2 and Atp6v1b1 and Atp6v1e2 and Atp6v1h and Atp6v1a) or (Atp6v1d and Atp6v1f and Atp6v1h and Atp6v1e1 and Atp6v1c1 and Atp6v1a and Atp6v1g3 and Atp6v1b2) or (Atp6v1d and Atp6v1f and Atp6v1c2 and Atp6v1g2 and Atp6v1e2 and Atp6v1h and Atp6v1a and Atp6v1b2) or (Atp6v1d and Atp6v1f and Atp6v1g2 and Atp6v1b1 and Atp6v1e2 and Atp6v1h and Atp6v1a and Atp6v1c1) or (Atp6v1d and Atp6v1h and Atp6v1f and Atp6v1e1 and Atp6v1a and Atp6v1g1 and Atp6v1c1 and Atp6v1b2) or (Atp6v1d and Atp6v1f and Atp6v1g2 and Atp6v1b1 and Atp6v1a and Atp6v1e2 and Atp6v1h and Atp6v1c1) or (Atp6v1d and Atp6v1f and Atp6v1g2 and Atp6v1b1 and Atp6v1h and Atp6v1e1 and Atp6v1c1 and Atp6v1a) or (Atp6v1d and Atp6v1h and Atp6v1f and Atp6v1g2 and Atp6v1e1 and Atp6v1c1 and Atp6v1a and Atp6v1b2) or (Atp6v1d and Atp6v1f and Atp6v1g2 and Atp6v1h and Atp6v1e1 and Atp6v1c1 and Atp6v1a and Atp6v1b2) or (Atp6v1d and Atp6v1f and Atp6v1g3 and Atp6v1c1 and Atp6v1a and Atp6v1e2 and Atp6v1h and Atp6v1b2) or (Atp6v1d and Atp6v1h and Atp6v1f and Atp6v1g3 and Atp6v1e1 and Atp6v1a and Atp6v1c1 and Atp6v1b2) or (Atp6v1d and Atp6v1f and Atp6v1g2 and Atp6v1c2 and Atp6v1a and Atp6v1e2 and Atp6v1h and Atp6v1b2) or (Atp6v1d and Atp6v1f and Atp6v1g3 and Atp6v1e2 and Atp6v1h and Atp6v1a and Atp6v1b2 and Atp6v1c1) or (Atp6v1d and Atp6v1f and Atp6v1g2 and Atp6v1e1 and Atp6v1a and Atp6v1h and Atp6v1b2 and Atp6v1c1) or (Atp6v1d and Atp6v1f and Atp6v1g2 and Atp6v1b1 and Atp6v1e1 and Atp6v1a and Atp6v1h and Atp6v1c1) or (Atp6v1d and Atp6v1f and Atp6v1h and Atp6v1c2 and Atp6v1a and Atp6v1e2 and Atp6v1g1 and Atp6v1b2) or (Atp6v1d and Atp6v1f and Atp6v1g3 and Atp6v1c1 and Atp6v1b1 and Atp6v1a and Atp6v1e2 and Atp6v1h) or (Atp6v1d and Atp6v1h and Atp6v1f and Atp6v1g2 and Atp6v1b1 and Atp6v1e2 and Atp6v1a and Atp6v1c1) or (Atp6v1d and Atp6v1f and Atp6v1g3 and Atp6v1a and Atp6v1e2 and Atp6v1h and Atp6v1c1 and Atp6v1b2) or (Atp6v1d and Atp6v1f and Atp6v1g3 and Atp6v1e1 and Atp6v1c1 and Atp6v1b1 and Atp6v1a and Atp6v1h) or (Atp6v1d and Atp6v1h and Atp6v1f and Atp6v1g3 and Atp6v1e1 and Atp6v1c2 and Atp6v1b1 and Atp6v1a) or (Atp6v1d and Atp6v1f and Atp6v1h and Atp6v1g3 and Atp6v1e1 and Atp6v1a and Atp6v1c1 and Atp6v1b2) or (Atp6v1d and Atp6v1h and Atp6v1f and Atp6v1g2 and Atp6v1e2 and Atp6v1a and Atp6v1b2 and Atp6v1c1) or (Atp6v1d and Atp6v1f and Atp6v1h and Atp6v1b1 and Atp6v1a and Atp6v1e2 and Atp6v1g1 and Atp6v1c1) or (Atp6v1d and Atp6v1f and Atp6v1h and Atp6v1g3 and Atp6v1e1 and Atp6v1c1 and Atp6v1a and Atp6v1b2) or (Atp6v1d and Atp6v1f and Atp6v1e1 and Atp6v1c2 and Atp6v1g2 and Atp6v1a and Atp6v1h and Atp6v1b2) or (Atp6v1d and Atp6v1f and Atp6v1c1 and Atp6v1g2 and Atp6v1b1 and Atp6v1a and Atp6v1e2 and Atp6v1h) or (Atp6v1d and Atp6v1h and Atp6v1f and Atp6v1g3 and Atp6v1c2 and Atp6v1e2 and Atp6v1a and Atp6v1b2) or (Atp6v1d and Atp6v1f and Atp6v1h and Atp6v1e1 and Atp6v1c2 and Atp6v1b1 and Atp6v1a and Atp6v1g3) or (Atp6v1d and Atp6v1h and Atp6v1f and Atp6v1e1 and Atp6v1c2 and Atp6v1b1 and Atp6v1a and Atp6v1g1) or (Atp6v1d and Atp6v1f and Atp6v1c1 and Atp6v1a and Atp6v1e2 and Atp6v1h and Atp6v1g3 and Atp6v1b2) or (Atp6v1d and Atp6v1f and Atp6v1e1 and Atp6v1a and Atp6v1h and Atp6v1g1 and Atp6v1c1 and Atp6v1b2) or (Atp6v1d and Atp6v1h and Atp6v1f and Atp6v1g2 and Atp6v1e1 and Atp6v1b1 and Atp6v1a and Atp6v1c1) or (Atp6v1d and Atp6v1f and Atp6v1g2 and Atp6v1h and Atp6v1e1 and Atp6v1c2 and Atp6v1b1 and Atp6v1a) or (Atp6v1d and Atp6v1f and Atp6v1c1 and Atp6v1a and Atp6v1e2 and Atp6v1h and Atp6v1g1 and Atp6v1b2) or (Atp6v1d and Atp6v1f and Atp6v1b1 and Atp6v1a and Atp6v1e2 and Atp6v1h and Atp6v1g1 and Atp6v1c1) or (Atp6v1d and Atp6v1f and Atp6v1g2 and Atp6v1e2 and Atp6v1h and Atp6v1c1 and Atp6v1a and Atp6v1b2) or (Atp6v1d and Atp6v1h and Atp6v1f and Atp6v1e1 and Atp6v1c2 and Atp6v1g2 and Atp6v1b1 and Atp6v1a) or (Atp6v1d and Atp6v1h and Atp6v1f and Atp6v1e2 and Atp6v1g3 and Atp6v1c1 and Atp6v1a and Atp6v1b2) or (Atp6v1d and Atp6v1f and Atp6v1e1 and Atp6v1b1 and Atp6v1a and Atp6v1h and Atp6v1g3 and Atp6v1c1) or (Atp6v1d and Atp6v1h and Atp6v1f and Atp6v1c1 and Atp6v1a and Atp6v1e2 and Atp6v1g1 and Atp6v1b2) or (Atp6v1d and Atp6v1f and Atp6v1g2 and Atp6v1e1 and Atp6v1c1 and Atp6v1a and Atp6v1h and Atp6v1b2) or (Atp6v1d and Atp6v1f and Atp6v1g1 and Atp6v1h and Atp6v1e1 and Atp6v1c1 and Atp6v1a and Atp6v1b2) or (Atp6v1d and Atp6v1h and Atp6v1f and Atp6v1e1 and Atp6v1c1 and Atp6v1g2 and Atp6v1b1 and Atp6v1a) or (Atp6v1d and Atp6v1f and Atp6v1g3 and Atp6v1b1 and Atp6v1a and Atp6v1e2 and Atp6v1h and Atp6v1c1) or (Atp6v1d and Atp6v1f and Atp6v1g3 and Atp6v1e1 and Atp6v1c2 and Atp6v1a and Atp6v1h and Atp6v1b2) or (Atp6v1d and Atp6v1f and Atp6v1g2 and Atp6v1a and Atp6v1e2 and Atp6v1h and Atp6v1c1 and Atp6v1b2) or (Atp6v1d and Atp6v1f and Atp6v1g2 and Atp6v1c2 and Atp6v1e2 and Atp6v1h and Atp6v1a and Atp6v1b2) or (Atp6v1d and Atp6v1f and Atp6v1h and Atp6v1c1 and Atp6v1b1 and Atp6v1a and Atp6v1e2 and Atp6v1g1) or (Atp6v1d and Atp6v1h and Atp6v1f and Atp6v1e1 and Atp6v1c2 and Atp6v1a and Atp6v1g3 and Atp6v1b2) or (Atp6v1d and Atp6v1h and Atp6v1f and Atp6v1c2 and Atp6v1g2 and Atp6v1b1 and Atp6v1e2 and Atp6v1a) or (Atp6v1d and Atp6v1f and Atp6v1g2 and Atp6v1e1 and Atp6v1a and Atp6v1h and Atp6v1b2 and Atp6v1c1) or (Atp6v1d and Atp6v1f and Atp6v1g2 and Atp6v1c2 and Atp6v1b1 and Atp6v1a and Atp6v1e2 and Atp6v1h) or (Atp6v1d and Atp6v1f and Atp6v1h and Atp6v1e1 and Atp6v1c2 and Atp6v1a and Atp6v1g1 and Atp6v1b2) or (Atp6v1d and Atp6v1f and Atp6v1c2 and Atp6v1g2 and Atp6v1b1 and Atp6v1a and Atp6v1e2 and Atp6v1h) or (Atp6v1d and Atp6v1h and Atp6v1f and Atp6v1c2 and Atp6v1g2 and Atp6v1e2 and Atp6v1a and Atp6v1b2) or (Atp6v1d and Atp6v1f and Atp6v1b1 and Atp6v1e2 and Atp6v1g3 and Atp6v1h and Atp6v1c1 and Atp6v1a) or (Atp6v1d and Atp6v1f and Atp6v1h and Atp6v1e1 and Atp6v1c2 and Atp6v1g2 and Atp6v1a and Atp6v1b2) or (Atp6v1d and Atp6v1f and Atp6v1g2 and Atp6v1e1 and Atp6v1c2 and Atp6v1b1 and Atp6v1a and Atp6v1h) or (Atp6v1d and Atp6v1h and Atp6v1f and Atp6v1e1 and Atp6v1c1 and Atp6v1g2 and Atp6v1a and Atp6v1b2) or (Atp6v1d and Atp6v1f and Atp6v1h and Atp6v1a and Atp6v1e2 and Atp6v1g1 and Atp6v1c1 and Atp6v1b2) or (Atp6v1d and Atp6v1f and Atp6v1g2 and Atp6v1e2 and Atp6v1h and Atp6v1c1 and Atp6v1a and Atp6v1b2) or (Atp6v1d and Atp6v1f and Atp6v1g2 and Atp6v1b1 and Atp6v1e2 and Atp6v1h and Atp6v1a and Atp6v1c1) or (Atp6v1d and Atp6v1f and Atp6v1g2 and Atp6v1b1 and Atp6v1e2 and Atp6v1h and Atp6v1c1 and Atp6v1a) or (Atp6v1d and Atp6v1f and Atp6v1c1 and Atp6v1b1 and Atp6v1a and Atp6v1e2 and Atp6v1h and Atp6v1g3) or (Atp6v1d and Atp6v1f and Atp6v1g2 and Atp6v1e1 and Atp6v1c2 and Atp6v1a and Atp6v1h and Atp6v1b2) or (Atp6v1d and Atp6v1f and Atp6v1h and Atp6v1c1 and Atp6v1a and Atp6v1e2 and Atp6v1g1 and Atp6v1b2) or (Atp6v1d and Atp6v1f and Atp6v1g3 and Atp6v1c2 and Atp6v1e2 and Atp6v1h and Atp6v1a and Atp6v1b2) or (Atp6v1d and Atp6v1f and Atp6v1c1 and Atp6v1b1 and Atp6v1a and Atp6v1e2 and Atp6v1h and Atp6v1g1) or (Atp6v1d and Atp6v1f and Atp6v1e1 and Atp6v1c1 and Atp6v1b1 and Atp6v1a and Atp6v1h and Atp6v1g1) or (Atp6v1d and Atp6v1h and Atp6v1f and Atp6v1g2 and Atp6v1e1 and Atp6v1c2 and Atp6v1b1 and Atp6v1a) or (Atp6v1d and Atp6v1f and Atp6v1c2 and Atp6v1b1 and Atp6v1a and Atp6v1e2 and Atp6v1h and Atp6v1g1) or (Atp6v1d and Atp6v1f and Atp6v1g3 and Atp6v1e1 and Atp6v1c2 and Atp6v1b1 and Atp6v1a and Atp6v1h) or (Atp6v1d and Atp6v1f and Atp6v1g2 and Atp6v1b1 and Atp6v1e1 and Atp6v1a and Atp6v1h and Atp6v1c1) or (Atp6v1d and Atp6v1h and Atp6v1f and Atp6v1e1 and Atp6v1g2 and Atp6v1a and Atp6v1c1 and Atp6v1b2) or (Atp6v1d and Atp6v1h and Atp6v1f and Atp6v1b1 and Atp6v1e2 and Atp6v1g3 and Atp6v1a and Atp6v1c1) or (Atp6v1d and Atp6v1f and Atp6v1g2 and Atp6v1a and Atp6v1e2 and Atp6v1h and Atp6v1c1 and Atp6v1b2) or (Atp6v1d and Atp6v1h and Atp6v1f and Atp6v1c2 and Atp6v1b1 and Atp6v1e2 and Atp6v1g3 and Atp6v1a) or (Atp6v1d and Atp6v1h and Atp6v1f and Atp6v1g3 and Atp6v1b1 and Atp6v1e2 and Atp6v1a and Atp6v1c1) or (Atp6v1d and Atp6v1f and Atp6v1a and Atp6v1e2 and Atp6v1h and Atp6v1g3 and Atp6v1c1 and Atp6v1b2) or (Atp6v1d and Atp6v1f and Atp6v1g2 and Atp6v1c1 and Atp6v1b1 and Atp6v1a and Atp6v1e2 and Atp6v1h) or (Atp6v1d and Atp6v1h and Atp6v1f and Atp6v1e1 and Atp6v1c2 and Atp6v1b1 and Atp6v1a and Atp6v1g3) or (Atp6v1d and Atp6v1h and Atp6v1f and Atp6v1e1 and Atp6v1b1 and Atp6v1a and Atp6v1g1 and Atp6v1c1) or (Atp6v1d and Atp6v1h and Atp6v1f and Atp6v1e1 and Atp6v1a and Atp6v1g3 and Atp6v1c1 and Atp6v1b2) or (Atp6v1d and Atp6v1f and Atp6v1h and Atp6v1e1 and Atp6v1c2 and Atp6v1b1 and Atp6v1a and Atp6v1g1) or (Atp6v1d and Atp6v1f and Atp6v1b1 and Atp6v1a and Atp6v1e2 and Atp6v1h and Atp6v1g3 and Atp6v1c1) or (Atp6v1d and Atp6v1f and Atp6v1c2 and Atp6v1b1 and Atp6v1a and Atp6v1e2 and Atp6v1h and Atp6v1g3) or (Atp6v1d and Atp6v1h and Atp6v1f and Atp6v1g3 and Atp6v1e1 and Atp6v1c1 and Atp6v1b1 and Atp6v1a) or (Atp6v1d and Atp6v1f and Atp6v1g2 and Atp6v1b1 and Atp6v1e1 and Atp6v1c1 and Atp6v1a and Atp6v1h) or (Atp6v1d and Atp6v1h and Atp6v1f and Atp6v1g2 and Atp6v1e1 and Atp6v1c2 and Atp6v1a and Atp6v1b2) or (Atp6v1d and Atp6v1f and Atp6v1b1 and Atp6v1g3 and Atp6v1h and Atp6v1e1 and Atp6v1c1 and Atp6v1a))

10. BiGGRxn76
   hyaluronan [cytosol] <-> hyaluronan [lysosome]
   Genes: Hyal2 or Hyal1 or Hyal3 or Hyal4 or Cemip2 or LOC100759710 or LOC100759996 or LOC100760289 or Cemip or LOC100764094 or LOC100767253 or LOC103158809

11. choline phosphate intracellular transport
   choline phosphate c5h13no4p [cytosol] <-> choline phosphate c5h13no4p [lysosome]

12. CoA transport in lysosome via diffusion
   CoA [cytosol] <-> CoA [lysosome]

13. chondroitin sulfate A transport, extracellular to lysosome
   chondroitin sulfate a (galnac4s-glca) proteoglycan [extracellular space] -> chondroitin sulfate a (galnac4s-glca) proteoglycan [lysosome]

14. chondroitin sulfate B transport, extracellular to lysosome
   chondroitin sulfate b / dermatan sulfate (idoa2s-galnac4s) proteoglycan [extracellular space] -> chondroitin sulfate b / dermatan sulfate (idoa2s-galnac4s) proteoglycan [lysosome]

15. chondroitin sulfate C transport, extracellular to lysosome
   chondroitin sulfate c (galnac6s-glca) proteoglycan [extracellular space] -> chondroitin sulfate c (galnac6s-glca) proteoglycan [lysosome]

16. chondroitin sulfate D transport, extracellular to lysosome
   chondroitin sulfate d (glcnac6s-glca2s) proteoglycan [extracellular space] -> chondroitin sulfate d (glcnac6s-glca2s) proteoglycan [lysosome]

17. chondroitin sulfate E transport, extracellular to lysosome
   chondroitin sulfate e (galnac4,6dis-glca) proteoglycan [extracellular space] -> chondroitin sulfate e (galnac4,6dis-glca) proteoglycan [lysosome]

18. dihydrofolate reversible lysosomal transport
   7,8-dihydrofolate [cytosol] <-> 7,8-dihydrofolate [lysosome]

19. digalside hs intracellular transport
   digalactosylceramide [cytosol] <-> digalactosylceramide [lysosome]

20. L-fucose efflux from lysosome
   l-fucose [lysosome] -> l-fucose [cytosol]

21. galactose efflux from lysosome
   d-galactose [lysosome] -> d-galactose [cytosol]

22. globoside intracellular transport
   globoside [cytosol] <-> globoside [lysosome]

23. glucose efflux from lysosome
   d-glucose [lysosome] -> d-glucose [cytosol]

24. glucuronate transport, lysososme
   H+ [cytosol] + d-glucuronate [cytosol] <-> H+ [lysosome] + d-glucuronate [lysosome]
   Genes: Slc17a5

25. Glutamate transport, lysosomal
   l-glutamate(1-) [lysosome] -> l-glutamate(1-) [cytosol]

26. Ganglioside Gm1 Endocytosis
   ganglioside gm1 [extracellular space] -> ganglioside gm1 [lysosome]

27. guanosine facilated transport from lysosome
   guanosine [lysosome] <-> guanosine [cytosol]
   Genes: Slc29a3

28. H2O transport, lysosomal
   h2o [cytosol] <-> h2o [lysosome]

29. heparan sulfate transport, extracellular to lysosome
   heparan sulfate proteoglycan [extracellular space] -> heparan sulfate proteoglycan [lysosome]

30. iduronate transport into lysososme
   H+ [cytosol] + l-iduronate [cytosol] <-> H+ [lysosome] + l-iduronate [lysosome]
   Genes: Slc17a5

31. keratan sulfate II (core 2) transport, extracellular to lysosome
   keratan sulfate ii (core 2-linked) [extracellular space] -> keratan sulfate ii (core 2-linked) [lysosome]

32. keratan sulfate II (core 4) transport, extracellular to lysosome
   keratan sulfate ii (core 4-linked) [extracellular space] -> keratan sulfate ii (core 4-linked) [lysosome]

33. keratan sulfate I transport, extracellular to lysosome
   keratan sulfate i [extracellular space] -> keratan sulfate i [lysosome]

34. lactose transport from cytosol to lysosome (via autophagocytosis)
   lactose [cytosol] -> lactose [lysosome]

35. mannose efflux from lysosome
   d-mannose [lysosome] -> d-mannose [cytosol]

36. n2m2nmasn transport, extracellular to lysosome
   n-acetyl-beta-d-glucosaminyl-1,2-alpha-d-mannosyl-1,3-(n-acetyl-beta-d-glucosaminyl-1,2-alpha-d-mannosyl-1,6)-(n-acetyl-beta-d-glucosaminyl-1,4)-beta-d-mannosyl-1,4-n-acetyl-beta-d-glucosaminyl-r [extracellular space] -> n-acetyl-beta-d-glucosaminyl-1,2-alpha-d-mannosyl-1,3-(n-acetyl-beta-d-glucosaminyl-1,2-alpha-d-mannosyl-1,6)-(n-acetyl-beta-d-glucosaminyl-1,4)-beta-d-mannosyl-1,4-n-acetyl-beta-d-glucosaminyl-r [lysosome]

37. fatty acid intracellular transport
   rtotal c [cytosol] <-> rtotal c [lysosome]

38. s2l2fn2m2masn transport, extracellular to lysosome
   pa6 [extracellular space] -> pa6 [lysosome]

39. Sulfate transport (lysosome)
   sulfate [lysosome] <-> sulfate [cytosol]

40. sphingosine intracellular transport
   sphingosine cytosol [cytosol] <-> sphingosine cytosol [lysosome]

41. sphingomyelin intracellular transport
   sphingomyelin betaine [cytosol] <-> sphingomyelin betaine [lysosome]

42. SameRxns112
   amp c10h12n5o7p [lysosome] <-> amp c10h12n5o7p [cytosol]

43. SameRxns113
   deoxyguanosine [lysosome] <-> deoxyguanosine [cytosol]

44. SameRxns114
   DGMP [lysosome] <-> dgmp c10h12n5o7p [cytosol]

45. SameRxns115
   gmp c10h12n5o8p [lysosome] <-> gmp c10h12n5o8p [cytosol]

46. SameRxns116
   2-deoxyadenosine [lysosome] <-> deoxyadenosine [cytosol]

47. SameRxns119
   ump c9h11n2o9p [lysosome] <-> ump c9h11n2o9p [cytosol]

48. SameRxns120
   2'-deoxycytidine [lysosome] <-> deoxycytidine [cytosol]

49. SameRxns121
   dtmp c10h13n2o8p [lysosome] <-> dtmp c10h13n2o8p [cytosol]

50. 5,6,7,8-Tetrahydrofolate transport, diffusion, lysosomal
   5,6,7,8-tetrahydrofolate [cytosol] <-> 5,6,7,8-tetrahydrofolate [lysosome]

51. thymidine facilated transport from lysosome
   thymidine c10h14n2o5 [lysosome] <-> thymidine c10h14n2o5 [cytosol]
   Genes: Slc29a3

52. Uridine facilated transport from lysosome
   uridine [lysosome] <-> uridine [cytosol]
   Genes: Slc29a3

53. cholesterol vesicular transport
   chsterol c [lysosome] <-> chsterol c [cytosol]

54. Facilitated diffusion
   phosphate [lysosome] -> phosphate [cytosol]

55. Xylose efflux from lysosome
   aldehydo-d-xylose [lysosome] -> aldehydo-d-xylose [cytosol]

56. dCMP transport to lysosol
   dcmp c9h12n3o7p [cytosol] <-> DCMP [lysosome]

57. Transport of Dephospho Coenzyme A via Diffusion, Lysosomal
   dephospho coenzyme a [lysosome] <-> dephospho-coa [cytosol]

58. HMR_8491
   damp c10h12n5o6p [cytosol] <-> damp(2-) [lysosome]

59. Transport of Gd1B
   gd1b [cytosol] <-> gd1b [lysosome]

60. Adenosine 3', 5'-Bisphosphate Lysosome Transport
   adenosine 3',5'-bismonophosphate [lysosome] -> adenosine 3',5'-bismonophosphate [cytosol]

Subsystem: TRANSPORT, LYSOSOMAL